One subsystem of AUG25_reduced_model_CF_ZeLa_P4_Bio147 (LewisLabUCSD/iCHO3K), a genome-scale metabolic model of an organism or community that the file does not name: 5 reactions and 10 genes.

1. Butanoyl-CoA:oxygen 2-oxidoreductase, EC 1.3.3.6, 1.3.8.1, 1.3.8.7
   FAD + butanoyl-coa -> FADH2 + crotonoyl-coa  (mitochondrion)
   Genes: Acads or Acadm or Acadsb or Acad11 or Acad9

2. 3-hydroxybutyryl-CoA dehydratase, mitochondrial, EC 4.2.1.55
   h2o + crotonoyl-coa <-> (r)-3-hydroxybutanoyl-coa(4-)  (mitochondrion)
   Genes: Echdc2

3. (R)-3-Hydroxybutanoate:NAD+ oxidoreductase, EC 1.1.1.30
   NAD+ + (r)-3-hydroxybutanoate <-> H+ + NADH + acetoacetate  (mitochondrion)
   Genes: Bdh1 or Bdh1

4. 2-Hydroxyglutarate:(acceptor) 2-oxidoreductase, EC 1.1.99.2
   FAD + 2-hydroxyglutarate -> 2-oxoglutarate + FADH2  (mitochondrion)
   Genes: L2hgdh or D2hgdh

5. HMR_0719
   H+ + NADH + 2-oxoglutarate -> NAD+ + 2-hydroxyglutarate  (cytosol)
   Genes: Phgdh

Subsystem: BUTANOATE METABOLISM